Propanoate metabolism - Vibrio cholerae O1 2012EL-2176
KEGG pathway vcq00640
Organism: Vibrio cholerae O1 2012EL-2176 (Prokaryotes > Bacteria > other Gammaproteobacteria > Vibrio)
The steps and any description are KEGG's general ones. This genome's genes are matched to them by orthology.
Class: Metabolism > Carbohydrate metabolism

## Methylcitrate cycle (module M00982, complete in this genome)
1) Oxaloacetate + Propanoyl-CoA <=> 2-Methylcitrate. 2-Methylcitrate + CoA <=> Propanoyl-CoA + Oxaloacetate + H2O (R00931, EC 2.3.3.5). Catalysed by 2-methylcitrate synthase: EN18_09955.
2) 2-Methylcitrate => 2-Methyl-trans-aconitate. 2-Methylcitrate <=> 2-Methyl-trans-aconitate + H2O (R11263, EC 4.2.1.117). Catalysed by 2-methylcitrate dehydratase (2-methyl-trans-aconitate forming): EN18_09960.
3) 2-Methyl-trans-aconitate <=> (Z)-But-2-ene-1,2,3-tricarboxylate (R11264, EC 5.3.3.-). Catalysed by 2-methylaconitate isomerase: EN18_09965.
4) (Z)-But-2-ene-1,2,3-tricarboxylate <=> (2S,3R)-3-Hydroxybutane-1,2,3-tricarboxylate. (2S,3R)-3-Hydroxybutane-1,2,3-tricarboxylate <=> (Z)-But-2-ene-1,2,3-tricarboxylate + H2O (R04425, EC 4.2.1.99). Catalysed by aconitate hydratase 2 / 2-methylisocitrate dehydratase: EN18_05970.
5) (2S,3R)-3-Hydroxybutane-1,2,3-tricarboxylate <=> Succinate. (2S,3R)-3-Hydroxybutane-1,2,3-tricarboxylate <=> Pyruvate + Succinate (R00409, EC 4.1.3.30). Catalysed by isocitrate/methylisocitrate lyase: EN18_07075; methylisocitrate lyase: prpB (EN18_09950).
6) Succinate => Fumarate. Quinone + Succinate <=> Hydroquinone + Fumarate (R02164, EC 1.3.5.1). Catalysed by succinate dehydrogenase flavoprotein subunit: sdhA (EN18_13540); succinate dehydrogenase iron-sulfur subunit: sdhB (EN18_13535); succinate dehydrogenase cytochrome b subunit: EN18_13550; succinate dehydrogenase membrane anchor subunit: sdhD (EN18_13545); succinate dehydrogenase flavoprotein subunit: EN18_16290; succinate dehydrogenase iron-sulfur subunit: EN18_16295; succinate dehydrogenase subunit C: EN18_16300; succinate dehydrogenase subunit D: EN18_16305.
7) Fumarate => (S)-Malate. (S)-Malate <=> Fumarate + H2O (R01082, EC 4.2.1.2). Catalysed by fumarate hydratase, class I: EN18_09805; fumarate hydratase, class II: aspA (EN18_11045).
8) (S)-Malate => Oxaloacetate. (S)-Malate + NAD+ <=> Oxaloacetate + NADH + H+ (R00342, EC 1.1.1.37). Catalysed by malate dehydrogenase: EN18_19150.

## Further reactions
  Propenoyl-CoA <=> 3-Hydroxypropionyl-CoA. 3-Hydroxypropionyl-CoA <=> Propenoyl-CoA + H2O (R03045, EC 4.2.1.17). Catalysed by 3-hydroxyacyl-CoA dehydrogenase / enoyl-CoA hydratase / 3-hydroxybutyryl-CoA epimerase: fadJ (EN18_08570); 3-hydroxyacyl-CoA dehydrogenase / enoyl-CoA hydratase / 3-hydroxybutyryl-CoA epimerase / enoyl-CoA isomerase: fadB (EN18_17625).
  Propanoyl-CoA <=> Propionyladenylate. Propionyladenylate + CoA <=> AMP + Propanoyl-CoA (R00926, EC 6.2.1.1, 6.2.1.17). Catalysed by acetyl-CoA synthetase: EN18_18355; propionyl-CoA synthetase: prpE (EN18_09970).
  Propionyladenylate <=> Propanoate. ATP + Propanoate <=> Diphosphate + Propionyladenylate (R01354, EC 6.2.1.1, 6.2.1.17). Catalysed by acetyl-CoA synthetase: EN18_18355; propionyl-CoA synthetase: prpE.
  Propanoyl phosphate <=> Propanoyl-CoA. Propanoyl-CoA + Orthophosphate <=> Propanoyl phosphate + CoA (R00921, EC 2.3.1.8). Catalysed by phosphate acetyltransferase: EN18_08810.
  2-Oxobutanoate <=> Propanoyl-CoA. 2-Oxobutanoate + CoA <=> Propanoyl-CoA + Formate (R06987, EC 2.3.1.54). Catalysed by formate C-acetyltransferase: EN18_12460.
  Enzyme N6-(dihydrolipoyl)lysine => Enzyme N6-(lipoyl)lysine. Enzyme N6-(dihydrolipoyl)lysine + NAD+ <=> Enzyme N6-(lipoyl)lysine + NADH + H+ (R07618, EC 1.8.1.4). Catalysed by dihydrolipoyl dehydrogenase: EN18_15095, EN18_16220.
  Propanoate <=> Propanoyl phosphate. ATP + Propanoate <=> ADP + Propanoyl phosphate (R01353, EC 2.7.2.1). Catalysed by acetate kinase: EN18_04830, EN18_08815.
  Propenoyl-CoA => Propanoyl-CoA. Propanoyl-CoA + NADP+ <=> Propenoyl-CoA + NADPH + H+ (R00919, EC 1.3.1.-). Catalysed by acrylyl-CoA reductase (NADPH): EN18_17425.
  Acetyl-CoA => Malonyl-CoA. ATP + Acetyl-CoA + HCO3- <=> ADP + Orthophosphate + Malonyl-CoA (R00742, EC 6.4.1.2). Catalysed by acetyl-CoA carboxylase, biotin carboxylase subunit: EN18_18340; acetyl-CoA carboxylase carboxyl transferase subunit alpha: EN18_14315; acetyl-CoA carboxylase carboxyl transferase subunit beta: EN18_08325; acetyl-CoA carboxylase biotin carboxyl carrier protein: EN18_18345.
  Succinate <=> Succinyl-CoA. ATP + Succinate + CoA <=> ADP + Orthophosphate + Succinyl-CoA (R00405, EC 6.2.1.5). Catalysed by succinyl-CoA synthetase alpha subunit: EN18_13515; succinyl-CoA synthetase beta subunit: sucC (EN18_13520).
  Glycerone phosphate => Methylglyoxal. Glycerone phosphate <=> Methylglyoxal + Orthophosphate (R01016, EC 4.2.3.3). Catalysed by methylglyoxal synthase: EN18_01910.
  Methylglyoxal => Hydroxyacetone. Methylglyoxal + NADPH + H+ <=> Hydroxyacetone + NADP+ (R02528, EC 1.1.1.-). Catalysed by NADP-dependent alcohol dehydrogenase: EN18_01865.

## Modules complete in this genome
  Methylcitrate cycle (M00982)
